Peptide metabolism in Escherichia coli DEC9C
Subsystem of AGORA2 Escherichia coli DEC9C, a genome-scale metabolic model of Escherichia coli DEC9C, version 2.01. It holds 18 reactions and 10 genes.

- L-alanyl-L-aspartate + H2O ⇌ L-alanine + L-aspartate in the cytosol. Hydrolysis of L-alanyl-L-aspartate (EC 3.4.11.23), encoded by (BD56_RS23005 or WP_001018194.1) or BD56_RS01075 or BD56_RS10900 or BD56_RS18790 or BD56_RS22345 or BD56_RS19305 or (WP_000133582.1 or BD56_RS10180) or (BD56_RS00820 or BD56_RS19305).
- L-alanyl-L-glutamine + H2O ⇌ L-alanine + L-glutamine in the cytosol. Hydrolysis of L-alanyl-L-glutamine (EC 3.4.11.23), encoded by (BD56_RS23005 or WP_001018194.1) or BD56_RS01075 or BD56_RS10900 or BD56_RS18790 or BD56_RS22345 or BD56_RS19305 or (BD56_RS10180 or WP_000133582.1) or (BD56_RS00820 or BD56_RS19305).
- L-alanyl-L-glutamate + H2O ⇌ L-alanine + L-glutamate in the cytosol. Hydrolysis of L-alanyl-L-glutamate (EC 3.4.11.23), encoded by (WP_001018194.1 or BD56_RS23005) or BD56_RS01075 or BD56_RS10900 or BD56_RS18790 or BD56_RS22345 or BD56_RS19305 or (WP_000133582.1 or BD56_RS10180) or (BD56_RS00820 or BD56_RS19305).
- L-alanylglycine + H2O ⇌ L-alanine + Glycine in the cytosol. Hydrolysis of L-alanylglycine (EC 3.4.11.23), encoded by (BD56_RS23005 or WP_001018194.1) or BD56_RS01075 or BD56_RS10900 or BD56_RS18790 or BD56_RS22345 or BD56_RS19305 or (BD56_RS10180 or WP_000133582.1) or (BD56_RS19305 or BD56_RS00820).
- L-alanyl-L-histidine + H2O ⇌ L-alanine + L-histidine in the cytosol. Hydrolysis of L-alanyl-L-histidine (EC 3.4.11.23), encoded by (WP_001018194.1 or BD56_RS23005) or BD56_RS01075 or BD56_RS10900 or BD56_RS18790 or BD56_RS22345 or BD56_RS19305 or (BD56_RS10180 or WP_000133582.1) or (BD56_RS00820 or BD56_RS19305).
- L-alanyl-L-leucine + H2O ⇌ L-alanine + L-leucine in the cytosol. Hydrolysis of L-alanyl-L-leucine (EC 3.4.11.23), encoded by (BD56_RS23005 or WP_001018194.1) or BD56_RS01075 or BD56_RS10900 or BD56_RS18790 or BD56_RS22345 or BD56_RS19305 or (BD56_RS10180 or WP_000133582.1) or (BD56_RS00820 or BD56_RS19305).
- L-alanyl-L-threonine + H2O ⇌ L-alanine + L-threonine in the cytosol. Hydrolysis of L-alanyl-L-threonine (EC 3.4.11.23), encoded by (BD56_RS23005 or WP_001018194.1) or BD56_RS01075 or BD56_RS10900 or BD56_RS18790 or BD56_RS22345 or BD56_RS19305 or (BD56_RS10180 or WP_000133582.1) or (BD56_RS00820 or BD56_RS19305).
- H2O + L-methionyl-L-alanine ⇌ L-alanine + L-methionine in the cytosol. Hydrolysis of L-methionyl-L-alanine (EC 3.4.11.23), encoded by (BD56_RS23005 or WP_001018194.1) or BD56_RS01075 or BD56_RS10900 or BD56_RS18790 or BD56_RS22345 or BD56_RS19305 or (WP_000133582.1 or BD56_RS10180) or (BD56_RS00820 or BD56_RS19305).
- Glycyl-L-methionine + H2O ⇌ Glycine + L-methionine in the cytosol. Hydrolysis of Glycyl-L-methionine (EC 3.4.11.23), encoded by (BD56_RS23005 or WP_001018194.1) or BD56_RS01075 or BD56_RS10900 or BD56_RS18790 or BD56_RS22345 or BD56_RS19305 or (WP_000133582.1 or BD56_RS10180) or (BD56_RS00820 or BD56_RS19305).
- Glycyl-L-asparagine + H2O ⇌ L-asparagine + Glycine in the cytosol. Hydrolysis of Glycyl-L-asparagine (EC 3.4.11.23), encoded by (WP_001018194.1 or BD56_RS23005) or BD56_RS01075 or BD56_RS10900 or BD56_RS18790 or BD56_RS22345 or BD56_RS19305 or (BD56_RS10180 or WP_000133582.1) or (BD56_RS19305 or BD56_RS00820).
- Glycyl-L-aspartate + H2O ⇌ L-aspartate + Glycine in the cytosol. Hydrolysis of Glycyl-L-aspartate (EC 3.4.11.23), encoded by (BD56_RS23005 or WP_001018194.1) or BD56_RS01075 or BD56_RS10900 or BD56_RS18790 or BD56_RS22345 or BD56_RS19305 or (WP_000133582.1 or BD56_RS10180) or (BD56_RS19305 or BD56_RS00820).
- Glycyl-L-glutamine + H2O ⇌ L-glutamine + Glycine in the cytosol. Hydrolysis of Glycyl-L-glutamine (EC 3.4.11.23), encoded by (BD56_RS23005 or WP_001018194.1) or BD56_RS01075 or BD56_RS10900 or BD56_RS18790 or BD56_RS22345 or BD56_RS19305 or (WP_000133582.1 or BD56_RS10180) or (BD56_RS19305 or BD56_RS00820).
- Glycyl-L-glutamate + H2O ⇌ L-glutamate + Glycine in the cytosol. Hydrolysis of Glycyl-L-glutamate (EC 3.4.11.23), encoded by (BD56_RS23005 or WP_001018194.1) or BD56_RS01075 or BD56_RS10900 or BD56_RS18790 or BD56_RS22345 or BD56_RS19305 or (BD56_RS10180 or WP_000133582.1) or (BD56_RS19305 or BD56_RS00820).
- Glycylleucine + H2O ⇌ Glycine + L-leucine in the cytosol. Hydrolysis of Glycylleucine (EC 3.4.11.2), encoded by (WP_001018194.1 or BD56_RS23005) or BD56_RS01075 or BD56_RS10900 or BD56_RS18790 or BD56_RS22345 or BD56_RS19305 or (WP_000133582.1 or BD56_RS10180) or (BD56_RS00820 or BD56_RS19305).
- Glycylphenylalanine + H2O ⇌ Glycine + L-phenylalanine in the cytosol. Hydrolysis of Glycylphenylalanine (EC 3.4.11.2), encoded by (BD56_RS23005 or WP_001018194.1) or BD56_RS01075 or BD56_RS10900 or BD56_RS18790 or BD56_RS22345 or BD56_RS19305 or (WP_000133582.1 or BD56_RS10180) or (BD56_RS00820 or BD56_RS19305).
- Glycylproline + H2O ⇌ Glycine + L-proline in the cytosol. Hydrolysis of Prolylglycine (EC 3.4.13.18), encoded by (WP_001018194.1 or BD56_RS23005) or BD56_RS01075 or BD56_RS10900 or BD56_RS18790 or BD56_RS22345 or BD56_RS19305 or (WP_000133582.1 or BD56_RS10180) or (BD56_RS19305 or BD56_RS00820).
- Glycyl-L-tyrosine + H2O ⇌ Glycine + L-tyrosine in the cytosol. Hydrolysis of Glycyl-L-tyrosine (EC 3.4.11.23), encoded by (BD56_RS23005 or WP_001018194.1) or BD56_RS01075 or BD56_RS10900 or BD56_RS18790 or BD56_RS22345 or BD56_RS19305 or (WP_000133582.1 or BD56_RS10180) or (BD56_RS00820 or BD56_RS19305).
- Gly-Cys + H2O → L-cysteine + Glycine in the cytosol. Gly-Cys aminopeptidase, encoded by (BD56_RS23005 or WP_001018194.1) or BD56_RS01075 or BD56_RS10900 or BD56_RS18790 or BD56_RS22345 or BD56_RS19305 or (BD56_RS10180 or WP_000133582.1) or (BD56_RS19305 or BD56_RS00820).

Genes: BD56_RS23005, WP_001018194.1, BD56_RS01075, BD56_RS10900, BD56_RS18790, BD56_RS22345, BD56_RS19305, WP_000133582.1, BD56_RS10180, BD56_RS00820